Drug metabolism - cytochrome P450 in Lacticaseibacillus paracasei
Subsystem of Lactobacillus paracasei strain B3 (Tjmoutinho/Lactobacillus), a genome-scale metabolic model of Lacticaseibacillus paracasei. It holds 3 reactions and 2 genes.
The model file names no subsystems; reactions are grouped by the subsystem or pathway that their identifiers have in BiGG, VMH, KEGG or MetaCyc, so a group may be only a fragment of its pathway.

1. 4-hydroxy-5-phenyltetrahydro-1,3-oxazin-2-one:NAD+ oxidoreductase, EC 1.1.1.1
   NAD + 4-Hydroxy-5-phenyltetrahydro-1,3-oxazin-2-one <=> NADH + H+ + 5-Phenyl-1,3-oxazinane-2,4-dione  (cytosol)
   Genes: 1597_._134_._peg_._2520 or 1597_._134_._peg_._960

2. alcophosphamide:NAD+ oxidoreductase, EC 1.1.1.1
   NADH + H+ + Aldophosphamide <=> NAD + Alcophosphamide  (cytosol)
   Genes: 1597_._134_._peg_._2520 or 1597_._134_._peg_._960

3. 2-phenyl-1,3-propanediol monocarbamate:NAD+ oxidoreductase, EC 1.1.1.1
   NAD + 2-Phenyl-1,3-propanediol monocarbamate <=> NADH + H+ + 3-Carbamoyl-2-phenylpropionaldehyde  (cytosol)
   Genes: 1597_._134_._peg_._2520 or 1597_._134_._peg_._960

Genes: 1597_._134_._peg_._2520, 1597_._134_._peg_._960